Cecum.out.p_ctg.gfa.seq.fa.len.linear.fa.bin.762 (ParkinsonLab/ChickenGIT_modeling): 1,3-propanediol biosynthesis (engineered)
Organism: an organism or community that the file does not name
25 reactions and 4 genes.

- D-glucose-6-phosphate ⇌ D-fructose-6-phosphate in the cytosol. D-glucose-6-phosphate aldose-ketose-isomerase (EC 5.3.1.9), encoded by sequence_2_730344_731642.
- ATP + D-fructose-6-phosphate → H+ + ADP + D-fructose-1,6-bisphosphate in the cytosol. ATP:D-fructose-6-phosphate 1-phosphotransferase (EC 2.7.1.11), encoded by sequence_2_866174_867319.
- D-fructose-1,6-bisphosphate ⇌ Glycerone-phosphate + Glyceraldehyde3-phosphate in the cytosol. D-fructose-1,6-bisphosphate D-glyceraldehyde-3-phosphate-lyase (glycerone-phosphate-forming) (EC 4.1.2.13, 4.1.2.7), encoded by sequence_2_834932_835858.
- H+ + NADH + Glycerone-phosphate → NAD + Glycerol-3-phosphate in the cytosol. sn-Glycerol-3-phosphate:NAD+ 2-oxidoreductase (EC 1.1.1.94), encoded by sequence_2_1154378_1153395.
- Sedoheptulose 1,7-bisphosphate ⇌ Glycerone-phosphate + D-Erythrose4-phosphate in the cytosol. Sedoheptulose 1,7-bisphosphate D-glyceraldehyde-3-phosphate-lyase (EC 4.1.2.13, 4.1.2.7), encoded by sequence_2_834932_835858.
- D-fructose-1-phosphate ⇌ Glycerone-phosphate + D-Glyceraldehyde in the cytosol. D-Fructose 1-phosphate D-glyceraldehyde-3-phosphate-lyase (EC 4.1.2.13, 4.1.2.7), encoded by sequence_2_834932_835858.
- 1,6-di-O-phosphonato-beta-D-fructofuranose ⇌ Glycerone-phosphate + Glyceraldehyde3-phosphate in the cytosol. beta-D-fructose-1,6-bisphosphate D-glyceraldehyde-3-phosphate-lyase (glycerone-phosphate-forming) (EC 4.1.2.13, 4.1.2.7), encoded by sequence_2_834932_835858.
- CTP + D-fructose-6-phosphate → H+ + CDP + D-fructose-1,6-bisphosphate in the cytosol. CTP:D-fructose-6-phosphate 1-phosphotransferase (EC 2.7.1.11), encoded by sequence_2_866174_867319.
- UTP + D-fructose-6-phosphate → H+ + UDP + D-fructose-1,6-bisphosphate in the cytosol. UTP:D-fructose-6-phosphate 1-phosphotransferase (EC 2.7.1.11), encoded by sequence_2_866174_867319.
- ITP + D-fructose-6-phosphate → H+ + IDP + D-fructose-1,6-bisphosphate in the cytosol. ITP:D-fructose-6-phosphate 1-phosphotransferase (EC 2.7.1.11), encoded by sequence_2_866174_867319.
- beta-D-Glucose 6-phosphate ⇌ D-fructose-6-phosphate in the cytosol. beta-D-Glucose 6-phosphate ketol-isomerase (EC 5.3.1.9), encoded by sequence_2_730344_731642.
- ATP + Sedoheptulose7-phosphate → H+ + ADP + Sedoheptulose 1,7-bisphosphate in the cytosol. ATP:Sedoheptulose 7-phosphate 1-phosphotransferase (EC 2.7.1.11), encoded by sequence_2_866174_867319.
- CTP + Sedoheptulose7-phosphate → H+ + CDP + Sedoheptulose 1,7-bisphosphate in the cytosol. CTP:Sedoheptulose 7-phosphate 1-phosphotransferase (EC 2.7.1.11), encoded by sequence_2_866174_867319.
- UTP + Sedoheptulose7-phosphate → H+ + UDP + Sedoheptulose 1,7-bisphosphate in the cytosol. UTP:Sedoheptulose 7-phosphate 1-phosphotransferase (EC 2.7.1.11), encoded by sequence_2_866174_867319.
- ITP + Sedoheptulose7-phosphate → H+ + IDP + Sedoheptulose 1,7-bisphosphate in the cytosol. ITP:Sedoheptulose 7-phosphate 1-phosphotransferase (EC 2.7.1.11), encoded by sequence_2_866174_867319.
- D-glucose-6-phosphate ⇌ beta-D-Glucose 6-phosphate in the cytosol. alpha-D-Glucose 6-phosphate ketol-isomerase (EC 5.3.1.9), encoded by sequence_2_730344_731642.
- ATP + D-Tagatose 6-phosphate → H+ + ADP + D-Tagatose 1,6-biphosphate in the cytosol. ATP:D-tagatose-6-phosphate 1-phosphotransferase (EC 2.7.1.11), encoded by sequence_2_866174_867319.
- CTP + D-Tagatose 6-phosphate → H+ + CDP + D-Tagatose 1,6-biphosphate in the cytosol. CTP:D-Tagatose 6-phosphate 1-phosphotransferase (EC 2.7.1.11), encoded by sequence_2_866174_867319.
- UTP + D-Tagatose 6-phosphate → H+ + UDP + D-Tagatose 1,6-biphosphate in the cytosol. UTP:D-Tagatose 6-phosphate 1-phosphotransferase (EC 2.7.1.11), encoded by sequence_2_866174_867319.
- ITP + D-Tagatose 6-phosphate → H+ + IDP + D-Tagatose 1,6-biphosphate in the cytosol. ITP:D-Tagatose 6-phosphate 1-phosphotransferase (EC 2.7.1.11), encoded by sequence_2_866174_867319.
- 6-O-phosphonato-alpha-D-glucopyranose ⇌ 6-O-phosphonato-beta-D-fructofuranose in the cytosol. alpha-D-Glucose 6-phosphate ketol-isomerase (EC 5.3.1.9), encoded by sequence_2_730344_731642.
- CTP + 6-O-phosphonato-beta-D-fructofuranose → H+ + CDP + 1,6-di-O-phosphonato-beta-D-fructofuranose in the cytosol. CTP:D-fructose-6-phosphate 1-phosphotransferase (EC 2.7.1.11), encoded by sequence_2_866174_867319.
- UTP + 6-O-phosphonato-beta-D-fructofuranose → H+ + UDP + 1,6-di-O-phosphonato-beta-D-fructofuranose in the cytosol. UTP:D-fructose-6-phosphate 1-phosphotransferase (EC 2.7.1.11), encoded by sequence_2_866174_867319.
- ITP + 6-O-phosphonato-beta-D-fructofuranose → H+ + IDP + 1,6-di-O-phosphonato-beta-D-fructofuranose in the cytosol. ITP:D-fructose-6-phosphate 1-phosphotransferase (EC 2.7.1.11), encoded by sequence_2_866174_867319.
- ATP + 6-O-phosphonato-beta-D-fructofuranose → H+ + ADP + 1,6-di-O-phosphonato-beta-D-fructofuranose in the cytosol. ATP:D-fructose-6-phosphate 1-phosphotransferase (EC 2.7.1.11), encoded by sequence_2_866174_867319.

Genes: sequence_2_866174_867319, sequence_2_730344_731642, sequence_2_1154378_1153395, sequence_2_834932_835858